Path2Models BMID000000142230: Inositol phosphate metabolism
Organism: Sinorhizobium meliloti (strain BL225C)
14 reactions and 18 genes.
The model assigns no subsystems; reactions are grouped by the KEGG pathway of their KEGG reaction, so a group may be only a fragment of its pathway. Arrows are two-way because the pipeline did not curate directions.

reaction | equation | compartment | EC | gene rule | PMID
MNXR5115_i: D-glyceraldehyde-3-phosphate aldose-ketose-isomerase | glycerone phosphate <-> D-glyceraldehyde 3-phosphate | intracellular | 5.3.1.1 | SinmeB_1068 or SinmeB_2050 | -
MNXR60386_i: 1D-myo-inositol-3-phosphate lyase (isomerizing) | beta-D-glucose 6-phosphate(2-) <-> 1D-myo-inositol 3-phosphate(2-) | intracellular | 5.5.1.4 | SinmeB_4421 | -
MNXR3546_i: 1D-myo-Inositol 3-phosphate phosphohydrolase | H2O + 1D-myo-inositol 3-phosphate(2-) <-> myo-inositol + phosphate | intracellular | 3.1.3.25 | SinmeB_0421 or SinmeB_2609 or SinmeB_4312 or SinmeB_4505 or SinmeB_4514 | -
MNXR3109_i: myo-Inositol:NAD+ 2-oxidoreductase | H(+) + NADH(2-) + 2,4,6/3,5-pentahydroxycyclohexanone <-> myo-inositol + NAD(+) | intracellular | 1.1.1.18 | SinmeB_3478 or SinmeB_5869 | -
MNXR3547_i: 1D-myo-Inositol 4-phosphate phosphohydrolase | H2O + 1D-myo-inositol 4-phosphate(2-) <-> myo-inositol + phosphate | intracellular | 3.1.3.25 | SinmeB_0421 or SinmeB_2609 or SinmeB_4312 or SinmeB_4505 or SinmeB_4514 | -
MNXR3542_i: 1D-myo-Inositol 1-phosphate phosphohydrolase | H2O + 1D-myo-inositol 1-phosphate(2-) <-> myo-inositol + phosphate | intracellular | 3.1.3.25 | SinmeB_0421 or SinmeB_2609 or SinmeB_4312 or SinmeB_4505 or SinmeB_4514 | -
MNXR3607_i: 3-Oxopropanoate:NAD+ oxidoreductase (decarboxylating, CoA-acetylating) | CoA + 3-oxopropanoate + NAD(+) <-> NADH(2-) + CO(2) + acetyl-CoA(4-) | intracellular | 1.2.1.-, 1.2.1.18, 1.2.1.27 | SinmeB_0334 | -
MNXR5704_i: 3-Oxopropanoate:NADP+ oxidoreductase (decarboxylating, CoA-acetylating) | CO(2) + acetyl-CoA(4-) + NADPH <-> CoA + 3-oxopropanoate + NADP(+) | intracellular | 1.2.1.-, 1.2.1.18 | SinmeB_0334 | -
MNXR36685_i: D-chiro-inositol:NAD+ oxidoreductase | H(+) + NADH(2-) + 2D-2,3,5/4,6-pentahydroxycyclohexanone <-> 1D-chiro-inositol + NAD(+) | intracellular | 1.1.1.18, 1.1.1.n6 | SinmeB_3478 or SinmeB_5869 | -
MNXR57735_i: 2,4,6/3,5-Pentahydroxycyclohexanone hydro-lyase | H(+) + 3D-3,5/4-trihydroxycyclohexane-1,2-dione + H2O <-> 2,4,6/3,5-pentahydroxycyclohexanone | intracellular | 4.2.1.44 | SinmeB_3458 or SinmeB_5865 or SinmeB_5932 | -
MNXR36686_i: R09952 | 2,4,6/3,5-pentahydroxycyclohexanone <-> 2D-2,3,5/4,6-pentahydroxycyclohexanone | intracellular | 5.3.99.-, 5.3.99.n1 | SinmeB_4810 | -
MNXR60863_i: 3D-(3,5/4)-Trihydroxycyclohexane-1,2-dione acylhydrolase (decyclizing) | H(+) + 3D-3,5/4-trihydroxycyclohexane-1,2-dione + H2O <-> H(+) + 5-deoxy-D-glucuronate | intracellular | 3.7.1.-, 3.7.1.n2 | SinmeB_3459 | -
MNXR18179_i: 5-Deoxy-glucuranate isomerase | 5-dehydro-2-deoxy-D-gluconate <-> 5-deoxy-D-glucuronate | intracellular | 5.3.1.-, 5.3.1.n1 | SinmeB_3457 | -
MNXR8291_i: ATP:5-dehydro-2-deoxy-D-gluconate 6-phosphotransferase | H(+) + 6-phosphonato-5-dehydro-2-deoxy-D-gluconate(3-) + ADP <-> 5-dehydro-2-deoxy-D-gluconate + ATP | intracellular | 2.7.1.92 | SinmeB_3460 | -

Genes: SinmeB_1068, SinmeB_2050, SinmeB_0334, SinmeB_0421, SinmeB_2609, SinmeB_4312, SinmeB_4505, SinmeB_4514, SinmeB_4421, SinmeB_3478, SinmeB_5869, SinmeB_3458, SinmeB_5865, SinmeB_5932, SinmeB_3459, SinmeB_3457, SinmeB_3460, SinmeB_4810